One subsystem of GintestinalisAssemblageEP15 (maureencarey/paradigm), a genome-scale metabolic model of an organism or community that the file does not name: 72 reactions and 27 genes.
The model file names no subsystems; reactions are grouped by the subsystem or pathway that their identifiers have in BiGG, VMH, KEGG or MetaCyc, so a group may be only a fragment of its pathway.

reaction | equation | compartment | EC | gene rule | PMID
5'-nucleotidase (dTMP) | DTMP + H2O -> Phosphate + Thymidine | cytosol | 3.1.3.35, 3.1.3.5, 3.1.3.89 | GLP15_1064-t26_1-p1 | -
Thymidine phosphorylase | Phosphate + Thymidine -> 2-Deoxy-D-ribose 1-phosphate + Thymine | cytosol | 2.4.2.2, 2.4.2.4 | GLP15_4008-t26_1-p1 | -
5'-nucleotidase (AMP) | AMP + H2O -> Adenosine + Phosphate | cytosol | 3.1.3.5 | GLP15_1064-t26_1-p1 or GLP15_201-t26_1-p1 | -
Adenosine kinase | Adenosine + ATP -> ADP + AMP + H+ | cytosol | 2.7.1.20, 2.7.1.74 | GLP15_1290-t26_1-p1 or GLP15_2807-t26_1-p1 | -
Purine-nucleoside phosphorylase (Adenosine) | Adenosine + Phosphate -> Adenine + Alpha-D-Ribose 1-phosphate | cytosol | 2.4.2.1 | GLP15_4008-t26_1-p1 | -
Adenine phosphoribosyltransferase | Adenine + 5-Phospho-alpha-D-ribose 1-diphosphate -> AMP + Diphosphate | cytosol | 2.4.2.8, 2.4.2.7 | GLP15_3610-t26_1-p1 | -
Ribonucleoside-diphosphate reductase (ADP) (glutaredoxin) | ADP + Glutaredoxin (reduced) -> DADP + Glutaredoxin (oxidized) + H2O | cytosol | - | GLP15_1557-t26_1-p1 | -
Nucleoside-diphosphate kinase (ATP:dADP) | ATP + DADP -> ADP + DATP | cytosol | 2.7.4.6 | GLP15_2014-t26_1-p1 or GLP15_2807-t26_1-p1 or GLP15_3105-t26_1-p1 | -
Ribonucleoside-diphosphate reductase (GDP) (glutaredoxin) | GDP + Glutaredoxin (reduced) -> DGDP + Glutaredoxin (oxidized) + H2O | cytosol | - | GLP15_1557-t26_1-p1 | -
Nucleoside-diphosphate kinase (ATP:dGDP) | ATP + DGDP -> ADP + DGTP | cytosol | 2.7.4.6 | GLP15_2014-t26_1-p1 or GLP15_2807-t26_1-p1 or GLP15_3105-t26_1-p1 | -
Nucleoside triphosphate pyrophosphorylase (dgtp) | DGTP + H2O -> DGMP + H+ + Diphosphate | cytosol | 3.6.1.19, 3.6.1.9, 3.6.1.- | GLP15_4299-t26_1-p1 | -
5'-nucleotidase (dGMP) | DGMP + H2O -> Deoxyguanosine + Phosphate | cytosol | 3.1.3.5, 3.1.3.89 | GLP15_1064-t26_1-p1 | -
Purine-nucleoside phosphorylase (Deoxyguanosine) | Deoxyguanosine + Phosphate -> 2-Deoxy-D-ribose 1-phosphate + Guanine | cytosol | 2.4.2.1, 2.4.2.4 | GLP15_4008-t26_1-p1 | -
Deoxyguanylate kinase (dGMP:ATP) | ATP + DGMP -> ADP + DGDP | cytosol | 2.7.4.13, 2.7.4.8, 2.7.4.12 | GLP15_1915-t26_1-p1 or GLP15_705-t26_1-p1 | -
Ribonucleoside-diphosphate reductase (UDP) (glutaredoxin) | Glutaredoxin (reduced) + UDP -> DUDP + Glutaredoxin (oxidized) + H2O | cytosol | - | GLP15_1557-t26_1-p1 | -
Nucleoside-diphosphate kinase (ATP:dUDP) | ATP + DUDP -> ADP + DUTP | cytosol | 2.7.4.6 | GLP15_2014-t26_1-p1 or GLP15_2807-t26_1-p1 or GLP15_3105-t26_1-p1 | -
DUTP diphosphatase | DUTP + H2O -> DUMP + H+ + Diphosphate | cytosol | 3.6.1.23, 3.6.1.9, 3.6.1.- | GLP15_4299-t26_1-p1 | -
5'-nucleotidase (dUMP) | DUMP + H2O -> Deoxyuridine + Phosphate | cytosol | 3.1.3.5, 3.1.3.89 | GLP15_1064-t26_1-p1 | -
Deoxyuridine phosphorylase | Deoxyuridine + Phosphate -> 2-Deoxy-D-ribose 1-phosphate + Uracil | cytosol | 2.4.2.2, 2.4.2.1, 2.4.2.3, 2.4.2.4 | GLP15_4008-t26_1-p1 | -
Uracil phosphoribosyltransferase | 5-Phospho-alpha-D-ribose 1-diphosphate + Uracil -> Diphosphate + UMP | cytosol | 2.4.2.9 | GLP15_2392-t26_1-p1 | -
5'-nucleotidase (UMP) | H2O + UMP -> Phosphate + Uridine | cytosol | 3.1.3.5 | GLP15_1064-t26_1-p1 | -
Uridine kinase  ATPUridine | ATP + Uridine -> ADP + H+ + UMP | cytosol | 2.7.1.213, 2.7.1.48 | GLP15_2004-t26_1-p1 or GLP15_3434-t26_1-p1 | -
UMP kinase | ATP + UMP -> ADP + UDP | cytosol | 2.7.4.14, 2.7.4.4, 2.7.4.22 | GLP15_2534-t26_1-p1 or GLP15_705-t26_1-p1 | -
Uridine kinase (GTP:Uridine) | GTP + Uridine -> GDP + H+ + UMP | cytosol | 2.7.1.48 | GLP15_2004-t26_1-p1 or GLP15_3434-t26_1-p1 | -
Pyrimidine oxygenase | H+ + NADH + O2 + Uracil -> NAD+ + Ureidoacrylate peracid | cytosol | - | - | -
Peroxyureidoacrylate hydrolase | H2O + Ureidoacrylate peracid -> Carbamate + H+ + Peroxyaminoacrylate | cytosol | 3.5.1.110 | - | -
Carbamate deaminase | Carbamate + 2 H+ -> CO2 + Ammonium | cytosol | 4.2.1.104, 3.5.1.110 | - | -
Peroxyaminoacrylate reductase | NADH + Peroxyaminoacrylate -> 3-Aminoacrylate + H2O + NAD+ | cytosol | - | GLP15_1639-t26_1-p1 | -
3-aminoacrylate hydrolase | 3-Aminoacrylate + H2O + H+ -> Malonate semialdehyde + Ammonium | cytosol | 3.5.1.- | - | -
Malonic semialdehyde reductase | H+ + Malonate semialdehyde + NADPH -> 3-Hydroxypropanoate + NADP+ | cytosol | 1.1.1.298, 1.1.1.- | GLP15_4650-t26_1-p1 | -
Uridylate kinase (dUMP) | ATP + DUMP -> ADP + DUDP | cytosol | 2.7.4.9, 2.7.4.13, 2.7.4.4 | GLP15_2534-t26_1-p1 or GLP15_2662-t26_1-p1 | -
Deoxyadenylate kinase | ATP + DAMP -> ADP + DADP | cytosol | 2.7.4.11, 2.7.4.13, 2.7.4.3 | (GLP15_2807-t26_1-p1 and GLP15_2807-t26_1-p1) or GLP15_122-t26_1-p1 or GLP15_2636-t26_1-p1 or GLP15_2807-t26_1-p1 | -
Nucleoside triphosphate pyrophosphorylase (ditp) | DITP(4-) + H2O -> DIMP C10H12N4O7P + H+ + Diphosphate | cytosol | 3.6.1.66, 3.6.1.- | GLP15_4299-t26_1-p1 | -
Nucleoside triphosphate pyrophosphorylase (xtp) | H2O + XTP -> H+ + Diphosphate + Xanthosine 5'-phosphate | cytosol | 3.6.1.66, 3.6.1.- | GLP15_4299-t26_1-p1 | -
5'-nucleotidase (XMP) | H2O + Xanthosine 5'-phosphate -> Phosphate + Xanthosine | cytosol | 3.1.3.5 | GLP15_1064-t26_1-p1 | -
Purine-nucleoside phosphorylase (Xanthosine) | Phosphate + Xanthosine -> Alpha-D-Ribose 1-phosphate + Xanthine | cytosol | 2.4.2.1, 2.4.2.- | GLP15_4008-t26_1-p1 | -
Purine-nucleoside phosphorylase (Deoxyinosine) | Deoxyinosine + Phosphate -> 2-Deoxy-D-ribose 1-phosphate + Hypoxanthine | cytosol | 2.4.2.1, 2.4.2.4 | GLP15_4008-t26_1-p1 | -
Adentylate kinase (GTP) | AMP + GTP -> ADP + GDP | cytosol | 2.7.4.10, 2.7.4.4 | GLP15_2807-t26_1-p1 | -
Ap4A synthetase | 2 ATP + H+ -> P1,P4-Bis(5'-adenosyl) tetraphosphate + Diphosphate | cytosol | 2.7.7 | GLP15_4346-t26_1-p1 | -
DTMP kinase | ATP + DTMP -> ADP + DTDP | cytosol | 2.7.4.9, 2.7.4.13, 2.7.4.12 | GLP15_2662-t26_1-p1 | -
Nucleoside-diphosphate kinase (ATP:dTDP) | ATP + DTDP -> ADP + DTTP | cytosol | 2.7.4.6 | GLP15_2014-t26_1-p1 or GLP15_2807-t26_1-p1 or GLP15_3105-t26_1-p1 | -
Nucleoside-diphosphate kinase (ATP:GDP) | ATP + GDP -> ADP + GTP | cytosol | 2.7.4.6 | GLP15_2014-t26_1-p1 or GLP15_2807-t26_1-p1 or GLP15_3105-t26_1-p1 | -
Nucleoside-diphosphate kinase (ATP:UDP) | ATP + UDP -> ADP + UTP | cytosol | 2.7.4.6 | GLP15_2014-t26_1-p1 or GLP15_2807-t26_1-p1 or GLP15_3105-t26_1-p1 | -
Nucleoside triphosphate pyrophosphorylase (utp) | H2O + UTP -> H+ + Diphosphate + UMP | cytosol | 3.6.1.8, 3.6.1.9 | GLP15_4299-t26_1-p1 | -
5'-nucleotidase (CMP) | CMP + H2O -> Cytidine + Phosphate | cytosol | 3.1.3.5, 3.1.3.91 | GLP15_1064-t26_1-p1 or GLP15_201-t26_1-p1 | -
Cytidine deaminase | Cytidine + H2O + H+ -> Ammonium + Uridine | cytosol | 3.5.4.5 | GLP15_1560-t26_1-p1 | -
Cytidine kinase (GTP) | Cytidine + GTP -> CMP + GDP + H+ | cytosol | 2.7.1.213, 2.7.1.48 | GLP15_2004-t26_1-p1 or GLP15_3434-t26_1-p1 | -
5'-nucleotidase (dAMP) | DAMP + H2O -> Deoxyadenosine + Phosphate | cytosol | 3.1.3.5, 3.1.3.89 | GLP15_1064-t26_1-p1 | -
Purine-nucleoside phosphorylase (Deoxyadenosine) | Deoxyadenosine + Phosphate -> 2-Deoxy-D-ribose 1-phosphate + Adenine | cytosol | 2.4.2.1 | GLP15_4008-t26_1-p1 | -
3',5'-cyclic-nucleotide phosphodiesterase | CAMP + H2O -> AMP + H+ | cytosol | 3.1.4.17, 3.1.4.53 | GLP15_4333-t26_1-p1 | -
Purine-nucleoside phosphorylase (Guanosine) | Guanosine + Phosphate -> Guanine + Alpha-D-Ribose 1-phosphate | cytosol | 2.4.2.1, 2.4.2.15 | GLP15_4008-t26_1-p1 | -
Adenylate kinase | AMP + ATP -> 2 ADP | cytosol | 2.7.4.3 | GLP15_122-t26_1-p1 or GLP15_2807-t26_1-p1 | -
Adentylate kinase (ITP) | AMP + ITP -> ADP + IDP | cytosol | - | GLP15_2807-t26_1-p1 | -
ADPribose diphosphatase | ADPribose + H2O -> AMP + 2 H+ + Alpha-D-Ribose 5-phosphate | cytosol | 3.6.1.13 | GLP15_3521-t26_1-p1 | -
Cytidylate kinase (CMP) | ATP + CMP -> ADP + CDP | cytosol | 2.7.4.14, 2.7.4.25 | GLP15_705-t26_1-p1 | -
Nucleoside-diphosphate kinase (ATP:CDP) | ATP + CDP -> ADP + CTP | cytosol | 2.7.4.6 | GLP15_2014-t26_1-p1 or GLP15_2807-t26_1-p1 or GLP15_3105-t26_1-p1 | -
Ribonucleoside-diphosphate reductase (CDP) (glutaredoxin) | CDP + Glutaredoxin (reduced) -> DCDP + Glutaredoxin (oxidized) + H2O | cytosol | - | GLP15_1557-t26_1-p1 | -
Nucleoside-diphosphate kinase (ATP:dCDP) | ATP + DCDP -> ADP + DCTP | cytosol | 2.7.4.6 | GLP15_2014-t26_1-p1 or GLP15_2807-t26_1-p1 or GLP15_3105-t26_1-p1 | -
Pyruvate kinase(4) | CDP + H+ + Phosphoenolpyruvate -> CTP + Pyruvate | cytosol | 2.7.1.40 | GLP15_4683-t26_1-p1 | -
Cytidylate kinase (dCMP) | ATP + DCMP -> ADP + DCDP | cytosol | 2.7.4.13, 2.7.4.25, 2.7.4.14 | GLP15_705-t26_1-p1 | -
5'-nucleotidase (dCMP) | DCMP + H2O -> Deoxycytidine + Phosphate | cytosol | 3.1.3.5, 3.1.3.89 | GLP15_1064-t26_1-p1 | -
Deoxycytidine deaminase | Deoxycytidine + H2O + H+ -> Deoxyuridine + Ammonium | cytosol | 3.5.4.5 | GLP15_1560-t26_1-p1 | -
Nucleoside triphosphate pyrophosphorylase (gtp) | GTP + H2O -> GMP + H+ + Diphosphate | cytosol | 3.6.1.8, 3.6.1.9, 3.6.1.- | GLP15_4299-t26_1-p1 | -
Guanylate kinase (GMP:ATP) | ATP + GMP -> ADP + GDP | cytosol | 2.7.4.8 | GLP15_1915-t26_1-p1 or GLP15_705-t26_1-p1 | -
Nucleoside triphosphate pyrophosphorylase (itp) | H2O + ITP -> H+ + IMP + Diphosphate | cytosol | 3.6.1.8, 3.6.1.9, 3.6.1.- | GLP15_4299-t26_1-p1 | -
5'-nucleotidase (IMP) | H2O + IMP -> Inosine + Phosphate | cytosol | 3.1.3.5, 3.1.3.99 | GLP15_1064-t26_1-p1 | -
Purine-nucleoside phosphorylase (Inosine) | Inosine + Phosphate -> Hypoxanthine + Alpha-D-Ribose 1-phosphate | cytosol | 2.4.2.1, 2.4.2.15 | GLP15_4008-t26_1-p1 | -
Pyruvate kinase(2) | H+ + Phosphoenolpyruvate + UDP -> Pyruvate + UTP | cytosol | 2.7.1.40 | GLP15_4683-t26_1-p1 | -
Pyruvate kinase(3) | GDP + H+ + Phosphoenolpyruvate -> GTP + Pyruvate | cytosol | 2.7.1.40 | GLP15_4683-t26_1-p1 | -
3',5'-cyclic-nucleotide phosphodiesterase | 3',5'-Cyclic GMP + H2O -> GMP + H+ | cytosol | 3.1.4.17, 3.1.4.35 | - | -
CMP nucleosidase | CMP + H2O -> Cytosine + Alpha-D-Ribose 5-phosphate | cytosol | 3.2.2.10 | - | -
Cytosine deaminase | Cytosine + H2O + H+ -> Ammonium + Uracil | cytosol | 3.5.4.1 | GLP15_3923-t26_1-p1 | -

Genes: GLP15_1290-t26_1-p1, GLP15_2807-t26_1-p1, GLP15_4299-t26_1-p1, GLP15_2014-t26_1-p1, GLP15_3105-t26_1-p1, GLP15_1064-t26_1-p1, GLP15_201-t26_1-p1, GLP15_1639-t26_1-p1, GLP15_4008-t26_1-p1, GLP15_1557-t26_1-p1, GLP15_4683-t26_1-p1, GLP15_122-t26_1-p1, GLP15_2636-t26_1-p1, GLP15_1915-t26_1-p1, GLP15_705-t26_1-p1, GLP15_2534-t26_1-p1, GLP15_2392-t26_1-p1, GLP15_2004-t26_1-p1, GLP15_3434-t26_1-p1, GLP15_3610-t26_1-p1, GLP15_4346-t26_1-p1, GLP15_3923-t26_1-p1, GLP15_1560-t26_1-p1, GLP15_2662-t26_1-p1, GLP15_4650-t26_1-p1, GLP15_4333-t26_1-p1, GLP15_3521-t26_1-p1

Subsystem: Nucleotide Salvage Pathway